AGORA2 Escherichia coli KTE182: Plant polysaccharide degradation
Organism: Escherichia coli KTE182
5 reactions and 4 genes.

1. UDP-apiose:apigenin 7-O-beta-D-glucoside 2-O-beta-D-apiofuranosyltransferase (ABGAFT)
   Apigenin 7-O-beta-D-glucoside + UDP-apiose <=> Apigenin 7-O-[beta-D-apiosyl-(1->2)-beta-D-glucoside] + H+ + UDP  (cytosol)
   Genes: A13A_RS18000

2. ATP:L-arabinose 1-phosphotransferase (ARABPT)
   L-arabinose + ATP <=> ADP + beta-L-Arabinose 1-phosphate  (cytosol)
   Genes: A13A_RS24915 or WP_000144110.1

3. a-galactosidase (melibiose) (GALS3), EC 3.2.1.22
   H2O + Melibiose => D-Galactose + D-glucose  (cytosol)
   Genes: A13A_RS23355
   MetaNetX MNXR93706

4. a-galactosidase (stachyose) (STYSGH), EC 3.2.1.22
   H2O + Stachyose <=> D-Galactose + Raffinose  (cytosol)
   Genes: A13A_RS23355
   MetaNetX MNXR35877

5. Raffinose galactohydrolase (RAFGH), EC 3.2.1.22
   H2O + Raffinose => D-Galactose + Sucrose  (cytosol)
   Genes: A13A_RS23355
   MetaNetX MNXR32322

Genes: A13A_RS18000, A13A_RS24915, WP_000144110.1, A13A_RS23355